One subsystem of Path2Models BMID000000141005, a genome-scale metabolic model of Pseudoxanthomonas spadix (strain BD-a59): 1 reaction and 1 gene.
The model assigns no subsystems; reactions are grouped by the KEGG pathway of their KEGG reaction, so a group may be only a fragment of its pathway. Arrows are two-way because the pipeline did not curate directions.

1. (1S,2R)-1-C-(indol-3-yl)glycerol 3-phosphate D-glyceraldehyde-3-phosphate-lyase, EC 4.1.2.8, 4.2.1.20
   indole + D-glyceraldehyde 3-phosphate <-> (1S,2R)-1-C-(indol-3-yl)glycerol 3-phosphate(2-)  (intracellular)
   Genes: MetaCyc_GH5V_17_MONOMER

Subsystem: Benzoxazinoid biosynthesis